blankName (saracardoso/Metabolic_Models): Carnitine shuttle (cytosolic)
Organism: Homo sapiens
56 reactions and 3 genes.

reaction | equation | compartment | EC | gene rule | PMID
MAR02591 | CoA + O-acetylcarnitine ⇌ acetyl-CoA + L-carnitine | cytosol | 2.3.1.21 | CPT1A or CPT1C or CPT1B | 14598172, 2351134, 6361812, 8132483
MAR00159 | butyryl-CoA + L-carnitine ⇌ CoA + O-butanoylcarnitine | cytosol | 2.3.1.21 | CPT1A or CPT1C or CPT1B | 12133002, 4475632, 5810070
MAR02594 | CoA + O-propanoylcarnitine ⇌ L-carnitine + propanoyl-CoA | cytosol | 2.3.1.21 | CPT1A or CPT1C or CPT1B | 12133002, 4475632, 5810070
MAR02599 | CoA + malonyl-carnitin ⇌ L-carnitine + malonyl-CoA | cytosol | 2.3.1.21 | CPT1A or CPT1C or CPT1B | 1735445, 1988962, 2355017, 6361812, 7892212
MAR02602 | CoA + dodecanoylcarnitine ⇌ lauroyl-CoA + L-carnitine | cytosol | 2.3.1.21 | CPT1A or CPT1C or CPT1B | -
MAR02605 | CoA + tridecanoylcarnitine ⇌ L-carnitine + tridecanoyl-CoA | cytosol | 2.3.1.21 | CPT1A or CPT1C or CPT1B | -
MAR02608 | CoA + tetradecanoylcarnitine ⇌ L-carnitine + myristoyl-CoA | cytosol | 2.3.1.21 | CPT1A or CPT1C or CPT1B | -
MAR02611 | (9E)-tetradecenoyl-CoA + L-carnitine ⇌ CoA + tetradecenoylcarnitine(5) | cytosol | 2.3.1.21 | CPT1A or CPT1C or CPT1B | -
MAR02614 | (7Z)-tetradecenoyl-CoA + L-carnitine ⇌ CoA + tetradecenoylcarnitine(7) | cytosol | 2.3.1.21 | CPT1A or CPT1C or CPT1B | -
MAR02620 | 5-tetradecenoyl-CoA + L-carnitine ⇌ CoA + tetradecenoylcarnitine(9) | cytosol | 2.3.1.21 | CPT1A or CPT1C or CPT1B | -
MAR02623 | CoA + pentadecanoylcarnitine ⇌ L-carnitine + pentadecanoyl-CoA | cytosol | 2.3.1.21 | CPT1A or CPT1C or CPT1B | -
MAR02626 | CoA + L-palmitoylcarnitine ⇌ L-carnitine + palmitoyl-CoA | cytosol | 2.3.1.21 | CPT1A or CPT1C or CPT1B | 1735445, 1988962, 2355017, 6361812, 7892212, 14517221, 9691089, 11790793, 14711372, 11356169, 9344464
MAR02633 | 7-hexadecenoyl-CoA + L-carnitine ⇌ CoA + hexadecenoylcarnitine(9) | cytosol | 2.3.1.21 | CPT1A or CPT1C or CPT1B | -
MAR02636 | CoA + palmitoleoyl-carnitine ⇌ L-carnitine + palmitoleoyl-CoA | cytosol | 2.3.1.21 | CPT1A or CPT1C or CPT1B | 1735445, 1988962, 2355017, 6361812, 7892212
MAR02642 | CoA + heptadecanoylcarnitine ⇌ heptadecanoyl-CoA + L-carnitine | cytosol | 2.3.1.21 | CPT1A or CPT1C or CPT1B | -
MAR02648 | (10Z)-heptadecenoyl-CoA + L-carnitine ⇌ CoA + heptadecenoylcarnitine(7) | cytosol | 2.3.1.21 | CPT1A or CPT1C or CPT1B | -
MAR02651 | 9-heptadecenoyl-CoA + L-carnitine ⇌ CoA + heptadecenoylcarnitine(8) | cytosol | 2.3.1.21 | CPT1A or CPT1C or CPT1B | -
MAR02654 | CoA + stearoylcarnitine ⇌ L-carnitine + stearoyl-CoA | cytosol | 2.3.1.21 | CPT1A or CPT1C or CPT1B | -
MAR02657 | (13Z)-octadecenoyl-CoA + L-carnitine ⇌ CoA + octadecenoylcarnitine(5) | cytosol | 2.3.1.21 | CPT1A or CPT1C or CPT1B | -
MAR02660 | CoA + octadecenoylcarnitine(7) ⇌ cis-vaccenoyl-CoA + L-carnitine | cytosol | 2.3.1.21 | CPT1A or CPT1C or CPT1B | -
MAR02663 | CoA + L-oleoylcarnitine ⇌ L-carnitine + oleoyl-CoA | cytosol | 2.3.1.21 | CPT1A or CPT1C or CPT1B | 1735445, 1988962, 2355017, 6361812, 7892212
MAR02666 | (9E)-octadecenoyl-CoA + L-carnitine ⇌ (9E)-octadecenoylcarnitine + CoA | cytosol | 2.3.1.21 | CPT1A or CPT1C or CPT1B | -
MAR02669 | (7Z)-octadecenoyl-CoA + L-carnitine ⇌ CoA + octadecenoylcarnitine(11) | cytosol | 2.3.1.21 | CPT1A or CPT1C or CPT1B | -
MAR02672 | (6Z,9Z)-octadecadienoyl-CoA + L-carnitine ⇌ (6Z,9Z)-octadecadienoylcarnitine + CoA | cytosol | 2.3.1.21 | CPT1A or CPT1C or CPT1B | -
MAR02675 | CoA + nonadecanoylcarnitine ⇌ L-carnitine + nonadecanoyl-CoA | cytosol | 2.3.1.21 | CPT1A or CPT1C or CPT1B | -
MAR02678 | CoA + eicosanoylcarnitine ⇌ eicosanoyl-CoA + L-carnitine | cytosol | 2.3.1.21 | CPT1A or CPT1C or CPT1B | -
MAR02681 | (13Z)-eicosenoyl-CoA + L-carnitine ⇌ CoA + eicosenoylcarnitine(7) | cytosol | 2.3.1.21 | CPT1A or CPT1C or CPT1B | -
MAR02684 | (11Z)-eicosenoyl-CoA + L-carnitine ⇌ CoA + eicosenoylcarnitine(9) | cytosol | 2.3.1.21 | CPT1A or CPT1C or CPT1B | -
MAR02687 | 9-eicosenoyl-CoA + L-carnitine ⇌ CoA + eicosenoylcarnitine(11) | cytosol | 2.3.1.21 | CPT1A or CPT1C or CPT1B | -
MAR02690 | (8Z,11Z)-eicosadienoyl-CoA + L-carnitine ⇌ (8Z,11Z)-eicosadienoylcarnitine + CoA | cytosol | 2.3.1.21 | CPT1A or CPT1C or CPT1B | -
MAR02693 | (5Z,8Z,11Z)-eicosatrienoyl-CoA + L-carnitine ⇌ (5Z,8Z,11Z)-eicosatrienoylcarnitine + CoA | cytosol | 2.3.1.21 | CPT1A or CPT1C or CPT1B | -
MAR02699 | CoA + heneicosanoylcarnitine ⇌ heneicosanoyl-CoA + L-carnitine | cytosol | 2.3.1.21 | CPT1A or CPT1C or CPT1B | -
MAR02702 | CoA + docosanoylcarnitine ⇌ docosanoyl-CoA + L-carnitine | cytosol | 2.3.1.21 | CPT1A or CPT1C or CPT1B | -
MAR02705 | (13Z)-docosenoyl-CoA + L-carnitine ⇌ CoA + docosenoylcarnitine | cytosol | 2.3.1.21 | CPT1A or CPT1C or CPT1B | -
MAR02708 | (11Z)-docosenoyl-CoA + L-carnitine ⇌ CoA + docosenoylcarnitine(11) | cytosol | 2.3.1.21 | CPT1A or CPT1C or CPT1B | -
MAR02711 | CoA + octadecatrienoylcarnitine ⇌ L-carnitine + linolenoyl-CoA | cytosol | 2.3.1.21 | CPT1A or CPT1C or CPT1B | -
MAR02714 | (6Z,9Z,12Z,15Z)-octadecatetraenoyl-CoA + L-carnitine ⇌ (6Z,9Z,12Z,15Z)-octadecatetraenoylcarnitine + CoA | cytosol | 2.3.1.21 | CPT1A or CPT1C or CPT1B | -
MAR02717 | (8Z,11Z,14Z,17Z)-eicosatetraenoyl-CoA + L-carnitine ⇌ (8Z,11Z,14Z,17Z)-eicosatetraenoylcarnitine + CoA | cytosol | 2.3.1.21 | CPT1A or CPT1C or CPT1B | -
MAR02720 | (5Z,8Z,11Z,14Z,17Z)-eicosapentaenoyl-CoA + L-carnitine ⇌ (5Z,8Z,11Z,14Z,17Z)-eicosapentaenoylcarnitine + CoA | cytosol | 2.3.1.21 | CPT1A or CPT1C or CPT1B | -
MAR02726 | (7Z,10Z,13Z,16Z,19Z)-docosapentaenoyl-CoA + L-carnitine ⇌ (7Z,10Z,13Z,16Z,19Z)-docosapentaenoylcarnitine + CoA | cytosol | 2.3.1.21 | CPT1A or CPT1C or CPT1B | -
MAR02730 | (4Z,7Z,10Z,13Z,16Z,19Z)-docosahexaenoyl-CoA + L-carnitine ⇌ CoA + docosahexaenoylcarnitine | cytosol | 2.3.1.21 | CPT1A or CPT1C or CPT1B | -
MAR02733 | (11Z,14Z,17Z)-eicosatrienoyl-CoA + L-carnitine ⇌ (11Z,14Z,17Z)-eicosatrienoylcarnitine + CoA | cytosol | 2.3.1.21 | CPT1A or CPT1C or CPT1B | -
MAR02736 | 13,16,19-docosatrienoyl-CoA + L-carnitine ⇌ 13,16,19-docosatrienoylcarnitine + CoA | cytosol | 2.3.1.21 | CPT1A or CPT1C or CPT1B | -
MAR02739 | 10,13,16,19-docosatetraenoyl-CoA + L-carnitine ⇌ 10,13,16,19-docosatetraenoylcarnitine + CoA | cytosol | 2.3.1.21 | CPT1A or CPT1C or CPT1B | -
MAR02742 | CoA + linoleic-carnitine ⇌ L-carnitine + linoleoyl-CoA | cytosol | 2.3.1.21 | CPT1A or CPT1C or CPT1B | 1735445, 1988962, 2355017, 6361812, 7892212
MAR02746 | CoA + gamma-linolenoylcarnitine ⇌ gamma-linolenoyl-CoA + L-carnitine | cytosol | 2.3.1.21 | CPT1A or CPT1C or CPT1B | -
MAR02752 | CoA + eicosatrienoylcarnitine ⇌ dihomo-gamma-linolenoyl-CoA + L-carnitine | cytosol | 2.3.1.21 | CPT1A or CPT1C or CPT1B | -
MAR02755 | arachidonyl-carnitine + CoA ⇌ arachidonyl-CoA + L-carnitine | cytosol | 2.3.1.21 | CPT1A or CPT1C or CPT1B | 1735445, 1988962, 2355017, 6361812, 7892212
MAR02759 | (7Z,10Z,13Z,16Z)-docosatetraenoyl-CoA + L-carnitine ⇌ CoA + ocosatetraenoylcarnitine | cytosol | 2.3.1.21 | CPT1A or CPT1C or CPT1B | -
MAR02762 | (4Z,7Z,10Z,13Z,16Z)-docosapentaenoyl-CoA + L-carnitine ⇌ (4Z,7Z,10Z,13Z,16Z)-docosapentaenoylcarnitine + CoA | cytosol | 2.3.1.21 | CPT1A or CPT1C or CPT1B | -
MAR02768 | (11Z,14Z)-eicosadienoyl-CoA + L-carnitine ⇌ CoA + eicosadienoylcarnitine | cytosol | 2.3.1.21 | CPT1A or CPT1C or CPT1B | -
MAR02771 | (13Z,16Z)-docosadienoyl-CoA + L-carnitine ⇌ (13Z,16Z)-docosadienoylcarnitine + CoA + H+ | cytosol | 2.3.1.21 | CPT1A or CPT1C or CPT1B | -
MAR02774 | 10,13,16-docosatrienoyl-CoA + L-carnitine ⇌ 10,13,16-docosatrienoylcarnitine + CoA | cytosol | 2.3.1.21 | CPT1A or CPT1C or CPT1B | -
MAR02877 | 12,15,18,21-tetracosatetraenoyl-CoA + L-carnitine ⇌ 12,15,18,21-tetracosatetraenoylcarnitine + CoA | cytosol | 2.3.1.21 | CPT1A or CPT1C or CPT1B | -
MAR03032 | CoA + L-octanoylcarnitine ⇌ L-carnitine + octanoyl-CoA | cytosol | 2.3.1.21 | CPT1A or CPT1C or CPT1B | 1735445, 1988962, 2355017, 6361812, 7892212
MAR03521 | 4(R),8-dimethyl-nonanoyl-CoA + L-carnitine ⇌ 4,8-dimethylnonanoylcarnitine + CoA | cytosol | - | - | -

Genes: CPT1A, CPT1C, CPT1B